One subsystem of SRR9274695.asm1 (Gibbons-Lab/2021_microbiome_course_data), a genome-scale metabolic model of an organism or community that the file does not name: 3 reactions and 3 genes.
The model file names no subsystems; reactions are grouped by the subsystem or pathway that their identifiers have in BiGG, VMH, KEGG or MetaCyc, so a group may be only a fragment of its pathway.

1. Geranylgeranyltranstransferase, EC 2.5.1.81
   Geranylgeranyl diphosphate + Isopentenyl diphosphate -> All trans Pentaprenyl diphosphate + Diphosphate  (cytosol)
   Genes: k141_165_114 or k141_171_39

2. Trans pentaprenyltranstransferase, EC 2.5.1.-
   Isopentenyl diphosphate + All trans Pentaprenyl diphosphate -> All trans Hexaprenyl diphosphate + Diphosphate  (cytosol)
   Genes: k141_165_114

3. 2C-methyl-D-erythritol 2,4 cyclodiphosphate dehydratase
   2-C-methyl-D-erythritol 2,4-cyclodiphosphate + NADPH -> 1-hydroxy-2-methyl-2-(E)-butenyl 4-diphosphate + H2O + NADP+  (cytosol)
   Genes: k141_204_20

Genes: k141_165_114, k141_171_39, k141_204_20

Subsystem: Terpenoid backbone biosynthesis